Cardiolipin Biosynthesis CL(i-14:0/a-15:0/a-15:0/a-15:0) (SMP0061195, PW062146)

Organism: Homo sapiens
Category: Disease

Description
Cardiolipin (CL) is an important component of the inner mitochondrial membrane where it constitutes about 20% of the total lipid composition. It is essential for the optimal function of numerous enzymes that are involved in mitochondrial energy metabolism. (Wikipedia) Cardiolipin biosynthesis occurs mainly in the mitochondria, but there also exists an alternative synthesis route for CDP-diacylglycerol that takes place in the endoplasmic reticulum. This second route may supplement this pathway. All membrane-localized enzymes are coloured dark green in the image. First, dihydroxyacetone phosphate (or glycerone phosphate) from glycolysis is used by the cytosolic enzyme glycerol-3-phosphate dehydrogenase [NAD(+)] to synthesize sn-glycerol 3-phosphate. Second, the mitochondrial outer membrane enzyme glycerol-3-phosphate acyltransferase esterifies an acyl-group to the sn-1 position of sn-glycerol 3-phosphate to form 1-acyl-sn-glycerol 3-phosphate (lysophosphatidic acid or LPA). Third, the enzyme 1-acyl-sn-glycerol-3-phosphate acyltransferase converts LPA into phosphatidic acid (PA or 1,2-diacyl-sn-glycerol 3-phosphate) by esterifying an acyl-group to the sn-2 position of the glycerol backbone. PA is then transferred to the inner mitochondrial membrane to continue cardiolipin synthesis. Fourth, magnesium-dependent phosphatidate cytidylyltransferase catalyzes the conversion of PA into CDP-diacylglycerol. Fifth, CDP-diacylglycerol--glycerol-3-phosphate 3-phosphatidyltransferase synthesizes phosphatidylglycerophosphate (PGP). Sixth, phosphatidylglycerophosphatase and protein-tyrosine phosphatase dephosphorylates PGP to form phosphatidylglycerol (PG). Last, cardiolipin synthase catalyzes the synthesis of cardiolipin by transferring a phosphatidyl group from a second CDP-diacylglycerol to PG. It requires a divalent metal cation cofactor. Newly synthesized cardiolipins undergo remodeling, a process carried out by the enzyme tafazzin. A mutated tafazzin gene disrupts this post-synthetic remodeling and causes Barth syndrome (BTHS), an X-linked human disease (PMID: 16973164). BTHS patients seem to lack acyl specificity and consequently, many potential cardiolipin species can exist (PMID: 16226238).

Proteins
Phosphatidate cytidylyltransferase 2 (CDS2, O95674); Cardiolipin synthase (CRLS1, Q9UJA2); CDP-diacylglycerol--glycerol-3-phosphate 3-phosphatidyltransferase, mitochondrial (PGS1, Q32NB8); Glycerol-3-phosphate acyltransferase 1, mitochondrial (GPAM, Q9HCL2); Glycerol-3-phosphate dehydrogenase [NAD(+)], cytoplasmic (GPD1, P21695); Phosphatidylglycerophosphatase and protein-tyrosine phosphatase 1 (PTPMT1, Q8WUK0); 1-acyl-sn-glycerol-3-phosphate acyltransferase epsilon (AGPAT5, Q9NUQ2)

Metabolites
Anteisopentadecanoyl-CoA; CDP-DG(a-15:0/a-15:0); CDP-DG(i-14:0/a-15:0); CL(i-14:0/a-15:0/a-15:0/a-15:0); Coenzyme A; Cytidine monophosphate; Cytidine triphosphate; Dihydroxyacetone phosphate; Glycerol 3-phosphate; Hydrogen Ion; Isotetradecanoyl-CoA; LPA(i-14:0/0:0); NAD; NADH; PA(i-14:0/a-15:0); PG(i-14:0/a-15:0); PGP(i-14:0/a-15:0); Phosphate; Pyrophosphate; Water

Reactions and transport
1. NADH + Dihydroxyacetone phosphate + Hydrogen Ion => NAD + Glycerol 3-phosphate; catalysed by Glycerol-3-phosphate dehydrogenase [NAD(+)], cytoplasmic (GPD1)
2. Isotetradecanoyl-CoA + Glycerol 3-phosphate => Coenzyme A + LPA(i-14:0/0:0); catalysed by Glycerol-3-phosphate acyltransferase 1, mitochondrial (GPAM)
3. LPA(i-14:0/0:0) + Anteisopentadecanoyl-CoA => Coenzyme A + PA(i-14:0/a-15:0); catalysed by 1-acyl-sn-glycerol-3-phosphate acyltransferase epsilon (AGPAT5)
4. Cytidine triphosphate + PA(i-14:0/a-15:0) => CDP-DG(i-14:0/a-15:0) + Pyrophosphate; catalysed by Phosphatidate cytidylyltransferase 2 (CDS2); EC 2.7.7.41
5. CDP-DG(i-14:0/a-15:0) + Glycerol 3-phosphate => Cytidine monophosphate + PGP(i-14:0/a-15:0); catalysed by CDP-diacylglycerol--glycerol-3-phosphate 3-phosphatidyltransferase, mitochondrial (PGS1); EC 2.7.8.5
6. Water + PGP(i-14:0/a-15:0) => PG(i-14:0/a-15:0) + Phosphate; catalysed by Phosphatidylglycerophosphatase and protein-tyrosine phosphatase 1 (PTPMT1)
7. CDP-DG(a-15:0/a-15:0) + PG(i-14:0/a-15:0) => Cytidine monophosphate + CL(i-14:0/a-15:0/a-15:0/a-15:0); catalysed by Cardiolipin synthase (CRLS1)

Linked pathways
Glycolysis via Dihydroxyacetone phosphate

References
PMID 16678169, PMID 21173190, PMID 22409430, PMID 18238778, PMID 16460752, PMID 24549054, PMID 7772607, PMID 14702039, PMID 17974005